A KEGG organism pathway
Organism: Streptomyces durmitorensis (Prokaryotes > Bacteria > Actinomycetota > Streptomyces)
Genes are placed on KEGG's reference pathway by orthology. The organism may not use every step.

Reaction sequence 1
(1) ADP => dADP. dADP + Thioredoxin disulfide + H2O <=> Thioredoxin + ADP (R02017, EC 1.17.4.1). Catalysed by ribonucleoside-diphosphate reductase alpha chain: M4V62_12405, M4V62_15460; ribonucleoside-diphosphate reductase beta chain: M4V62_15465.
(2) dADP <=> dATP. ATP + dADP <=> ADP + dATP (R01137, EC 2.7.4.6). Catalysed by nucleoside-diphosphate kinase: ndk (M4V62_27745).
(3) New starting compound: GDP => dGDP. dGDP + Thioredoxin disulfide + H2O <=> GDP + Thioredoxin (R02019, EC 1.17.4.1). Catalysed by ribonucleoside-diphosphate reductase alpha chain: M4V62_12405, M4V62_15460; ribonucleoside-diphosphate reductase beta chain: M4V62_15465.
(4) dGDP <=> dGTP. ATP + dGDP <=> ADP + dGTP (R01857, EC 2.7.4.6). Catalysed by nucleoside-diphosphate kinase: ndk.
(5) New starting compound: CDP => dCDP. dCDP + Thioredoxin disulfide + H2O <=> Thioredoxin + CDP (R02024, EC 1.17.4.1). Catalysed by ribonucleoside-diphosphate reductase alpha chain: M4V62_12405, M4V62_15460; ribonucleoside-diphosphate reductase beta chain: M4V62_15465.
(6) dCDP <=> dCTP. ATP + dCDP <=> ADP + dCTP (R02326, EC 2.7.4.6). Catalysed by nucleoside-diphosphate kinase: ndk.
(7) New starting compound: UDP <=> dUDP. dUDP + Thioredoxin disulfide + H2O <=> Thioredoxin + UDP (R02018, EC 1.17.4.1). Catalysed by ribonucleoside-diphosphate reductase alpha chain: M4V62_12405, M4V62_15460; ribonucleoside-diphosphate reductase beta chain: M4V62_15465.
(8) dUDP <=> dUTP. ATP + dUDP <=> ADP + dUTP (R02331, EC 2.7.4.6). Catalysed by nucleoside-diphosphate kinase: ndk.

Reaction sequence 2
(1) UDP <=> dUDP. Reaction R02018 (M4V62_12405, M4V62_15460, M4V62_15465), as in step 7 of reaction sequence 1.
(2) dUDP <=> dUTP. Reaction R02331 (ndk), as in step 8 of reaction sequence 1.
(3) dUTP => dUMP. dUTP + H2O <=> dUMP + Diphosphate (R02100, EC 3.6.1.23). Catalysed by dUTP diphosphatase: dut (M4V62_12105).
(4) dUMP => dTMP. 5,10-Methylenetetrahydrofolate + dUMP + NADPH + H+ <=> Tetrahydrofolate + dTMP + NADP+ (R06613, EC 2.1.1.148). Catalysed by thymidylate synthase (FAD): thyX (M4V62_12735).
(5) dTMP => dTDP. ATP + dTMP <=> ADP + dTDP (R02094, EC 2.7.4.9). Catalysed by dTMP kinase: tmk (M4V62_20265).
(6) dTDP <=> dTTP. ATP + dTDP <=> ADP + dTTP (R02093, EC 2.7.4.6). Catalysed by nucleoside-diphosphate kinase: ndk.

Reaction sequence 3
(1) IMP => Xanthosine 5'-phosphate. IMP + NAD+ + H2O <=> Xanthosine 5'-phosphate + NADH + H+ (R01130, EC 1.1.1.205). Catalysed by IMP dehydrogenase: M4V62_18030, guaB (M4V62_18035).
(2) Xanthosine 5'-phosphate => GMP. ATP + Xanthosine 5'-phosphate + Ammonia <=> AMP + Diphosphate + GMP (R01230, EC 6.3.5.2). Catalysed by GMP synthase (glutamine-hydrolysing): M4V62_02875, guaA (M4V62_17955). Alternatively: ATP + Xanthosine 5'-phosphate + L-Glutamine + H2O <=> AMP + Diphosphate + GMP + L-Glutamate (R01231, EC 6.3.5.2). Catalysed by GMP synthase (glutamine-hydrolysing): M4V62_02875, guaA.
(3) GMP <=> GDP. ATP + GMP <=> ADP + GDP (R00332, EC 2.7.4.8). Catalysed by guanylate kinase: gmk (M4V62_34700).
(4) GDP <=> GTP. ATP + GDP <=> ADP + GTP (R00330, EC 2.7.4.6). Catalysed by nucleoside-diphosphate kinase: ndk.

Reaction sequence 4
(1) UMP <=> UDP. ATP + UMP <=> ADP + UDP (R00158, EC 2.7.4.22). Catalysed by uridylate kinase: pyrH (M4V62_13310).
(2) UDP <=> UTP. ATP + UDP <=> ADP + UTP (R00156, EC 2.7.4.6). Catalysed by nucleoside-diphosphate kinase: ndk.
(3) UTP => CTP. ATP + UTP + Ammonia <=> ADP + Orthophosphate + CTP (R00571, EC 6.3.4.2). Catalysed by CTP synthase: M4V62_32680. Alternatively: ATP + UTP + L-Glutamine + H2O <=> ADP + Orthophosphate + CTP + L-Glutamate (R00573, EC 6.3.4.2). Catalysed by CTP synthase: M4V62_32680.
(4) CTP <=> CDP. ATP + CDP <=> ADP + CTP (R00570, EC 2.7.4.6). Catalysed by nucleoside-diphosphate kinase: ndk.

Reaction sequence 5 (genes listed for only part of it)
(1) AMP => IMP. Reaction R00181. No gene is listed for this step.
(2) IMP => Inosine. IMP + H2O <=> Inosine + Orthophosphate (R01126, EC 3.1.3.5). Catalysed by 5'-nucleotidase: M4V62_22930; 5'-nucleotidase: M4V62_26600.
(3) From the substrate of step 1: AMP => Adenosine. AMP + H2O <=> Adenosine + Orthophosphate (R00183, EC 3.1.3.5). Catalysed by 5'-nucleotidase: M4V62_22930; 5'-nucleotidase: M4V62_26600.
(4) Adenosine => Inosine. Adenosine + H2O <=> Inosine + Ammonia (R01560, EC 3.5.4.4). Catalysed by adenosine deaminase: M4V62_17225, M4V62_18445; purine-nucleoside/S-methyl-5'-thioadenosine phosphorylase / adenosine deaminase: pgeF (M4V62_30700).
(5) Inosine <=> Hypoxanthine. Inosine + Orthophosphate <=> Hypoxanthine + alpha-D-Ribose 1-phosphate (R01863, EC 2.4.2.1). Catalysed by purine-nucleoside phosphorylase: M4V62_17130; purine-nucleoside/S-methyl-5'-thioadenosine phosphorylase / adenosine deaminase: pgeF.
(6) Hypoxanthine => Xanthine. Hypoxanthine + NAD+ + H2O <=> Xanthine + NADH + H+ (R01768, EC 1.17.1.4). Catalysed by xanthine dehydrogenase YagR molybdenum-binding subunit: M4V62_02325, M4V62_41350; xanthine dehydrogenase YagS FAD-binding subunit: M4V62_02320, M4V62_41345; xanthine dehydrogenase small subunit: M4V62_39410; xanthine dehydrogenase large subunit: xdhB (M4V62_39415); xanthine dehydrogenase YagT iron-sulfur-binding subunit: M4V62_02315, M4V62_41340.
(7) Xanthine => Urate. Xanthine + NAD+ + H2O <=> Urate + NADH + H+ (R02103, EC 1.17.1.4). Catalysed by xanthine dehydrogenase YagR molybdenum-binding subunit: M4V62_02325, M4V62_41350; xanthine dehydrogenase YagS FAD-binding subunit: M4V62_02320, M4V62_41345; xanthine dehydrogenase small subunit: M4V62_39410; xanthine dehydrogenase large subunit: xdhB; xanthine dehydrogenase YagT iron-sulfur-binding subunit: M4V62_02315, M4V62_41340.

Reaction sequence 6
(1) IMP => N6-(1,2-Dicarboxyethyl)-AMP. GTP + IMP + L-Aspartate <=> GDP + Orthophosphate + N6-(1,2-Dicarboxyethyl)-AMP (R01135, EC 6.3.4.4). Catalysed by adenylosuccinate synthase: M4V62_20715.
(2) N6-(1,2-Dicarboxyethyl)-AMP => AMP. N6-(1,2-Dicarboxyethyl)-AMP <=> Fumarate + AMP (R01083, EC 4.3.2.2). Catalysed by adenylosuccinate lyase: purB (M4V62_35980).
(3) AMP <=> ADP. ATP + AMP <=> 2 ADP (R00127, EC 2.7.4.3). Catalysed by adenylate kinase: M4V62_18240.
(4) ADP <=> ATP. ATP + NDP <=> ADP + Nucleoside triphosphate (R00331, EC 2.7.4.6). Catalysed by nucleoside-diphosphate kinase: ndk.

Reaction sequence 7 (genes listed for only part of it)
(1) GMP => Guanosine. GMP + H2O <=> Guanosine + Orthophosphate (R01227, EC 3.1.3.5). Catalysed by 5'-nucleotidase: M4V62_22930; 5'-nucleotidase: M4V62_26600.
(2) Guanosine <=> Guanine. Guanosine + Orthophosphate <=> Guanine + alpha-D-Ribose 1-phosphate (R02147, EC 2.4.2.1). Catalysed by purine-nucleoside phosphorylase: M4V62_17130; purine-nucleoside/S-methyl-5'-thioadenosine phosphorylase / adenosine deaminase: pgeF.
(3) Guanine => Xanthine. Reaction R01676. No gene is listed for this step.
(4) Xanthine => Urate. Reaction R02103 (M4V62_02325, M4V62_41350, M4V62_02320, M4V62_41345, M4V62_39410, xdhB, M4V62_02315, M4V62_41340), as in step 7 of reaction sequence 5.

Further reactions
* Adenine <=> AMP. AMP + Diphosphate <=> Adenine + 5-Phospho-alpha-D-ribose 1-diphosphate (R00190, EC 2.4.2.7). Catalysed by adenine phosphoribosyltransferase: M4V62_34530.
* Adenine => Hypoxanthine. Adenine + H2O <=> Hypoxanthine + Ammonia (R01244, EC 3.5.4.2). Catalysed by adenine deaminase: M4V62_42300; adenine deaminase: M4V62_28065.
* Hypoxanthine => IMP. IMP + Diphosphate <=> Hypoxanthine + 5-Phospho-alpha-D-ribose 1-diphosphate (R01132, EC 2.4.2.8). Catalysed by hypoxanthine phosphoribosyltransferase: hpt (M4V62_20020).
* GMP => IMP. IMP + Ammonia + NADP+ <=> GMP + NADPH + H+ (R01134, EC 1.7.1.7). Catalysed by GMP reductase: M4V62_34775.
* dGTP => Deoxyguanosine. dGTP + H2O <=> Deoxyguanosine + Triphosphate (R01856, EC 3.1.5.1). Catalysed by dGTPase: M4V62_28550.
* dGMP => Deoxyguanosine. dGMP + H2O <=> Deoxyguanosine + Orthophosphate (R01968, EC 3.1.3.5). Catalysed by 5'-nucleotidase: M4V62_22930; 5'-nucleotidase: M4V62_26600.
* Deoxyguanosine <=> Guanine. Deoxyguanosine + Orthophosphate <=> Guanine + 2-Deoxy-D-ribose 1-phosphate (R01969, EC 2.4.2.1). Catalysed by purine-nucleoside phosphorylase: M4V62_17130.
* Guanine => GMP. GMP + Diphosphate <=> Guanine + 5-Phospho-alpha-D-ribose 1-diphosphate (R01229, EC 2.4.2.8). Catalysed by hypoxanthine phosphoribosyltransferase: hpt.
* dGMP <=> dGDP. ATP + dGMP <=> ADP + dGDP (R02090, EC 2.7.4.8). Catalysed by guanylate kinase: gmk.
* Cytosine => Uracil. Cytosine + H2O <=> Uracil + Ammonia (R00974, EC 3.5.4.1). Catalysed by cytosine/creatinine deaminase: M4V62_18500, M4V62_37180; cytosine/creatinine deaminase: M4V62_19370.
* Uracil => UMP. UMP + Diphosphate <=> Uracil + 5-Phospho-alpha-D-ribose 1-diphosphate (R00966, EC 2.4.2.9). Catalysed by uracil phosphoribosyltransferase: upp (M4V62_22330); pyrimidine operon attenuation protein / uracil phosphoribosyltransferase: pyrR (M4V62_34655).
* UMP => Uridine. UMP + H2O <=> Uridine + Orthophosphate (R00963, EC 3.1.3.5). Catalysed by 5'-nucleotidase: M4V62_22930; 5'-nucleotidase: M4V62_26600.
* Uridine => UMP. ATP + Uridine <=> ADP + UMP (R00964, EC 2.7.1.48). Catalysed by uridine kinase: M4V62_17185.
* Uridine => UMP. GTP + Uridine <=> GDP + UMP (R00968, EC 2.7.1.48). Catalysed by uridine kinase: M4V62_17185.
* Uridine <=> Uracil. Uridine + Orthophosphate <=> Uracil + alpha-D-Ribose 1-phosphate (R01876, EC 2.4.2.3). Catalysed by uridine phosphorylase: M4V62_33650.
* CMP => Cytidine. CMP + H2O <=> Cytidine + Orthophosphate (R00511, EC 3.1.3.5). Catalysed by 5'-nucleotidase: M4V62_22930; 5'-nucleotidase: M4V62_26600.
* Cytidine => CMP. ATP + Cytidine <=> ADP + CMP (R00513, EC 2.7.1.48). Catalysed by uridine kinase: M4V62_17185.
* CMP <=> CDP. ATP + CMP <=> ADP + CDP (R00512, EC 2.7.4.25). Catalysed by CMP/dCMP kinase: cmk (M4V62_32770).
* Cytidine => CMP. GTP + Cytidine <=> GDP + CMP (R00517, EC 2.7.1.48). Catalysed by uridine kinase: M4V62_17185.
* Cytidine => Uridine. Cytidine + H2O <=> Uridine + Ammonia (R01878, EC 3.5.4.5). Catalysed by cytidine deaminase: M4V62_17300.
* dUMP => dUDP. ATP + dUMP <=> ADP + dUDP (R02098, EC 2.7.4.9). Catalysed by dTMP kinase: tmk.
* dUMP => Deoxyuridine. dUMP + H2O <=> Deoxyuridine + Orthophosphate (R02102, EC 3.1.3.5). Catalysed by 5'-nucleotidase: M4V62_22930; 5'-nucleotidase: M4V62_26600.
* Deoxyuridine => dUMP. ATP + Deoxyuridine <=> ADP + dUMP (R02099, EC 2.7.1.21). Catalysed by thymidine kinase: M4V62_12185.
* dCMP => Deoxycytidine. dCMP + H2O <=> Deoxycytidine + Orthophosphate (R01664, EC 3.1.3.5). Catalysed by 5'-nucleotidase: M4V62_22930; 5'-nucleotidase: M4V62_26600.
* dCMP <=> dCDP. ATP + dCMP <=> ADP + dCDP (R01665, EC 2.7.4.25). Catalysed by CMP/dCMP kinase: cmk.
* Deoxycytidine => Deoxyuridine. Deoxycytidine + H2O <=> Deoxyuridine + Ammonia (R02485, EC 3.5.4.5). Catalysed by cytidine deaminase: M4V62_17300.
* dCTP => dUTP. dCTP + H2O <=> dUTP + Ammonia (R02325, EC 3.5.4.13). Catalysed by dCTP deaminase: dcd (M4V62_20940).
* dTMP => Thymidine. dTMP + H2O <=> Thymidine + Orthophosphate (R01569, EC 3.1.3.5). Catalysed by 5'-nucleotidase: M4V62_22930; 5'-nucleotidase: M4V62_26600.
* Thymidine => dTMP. ATP + Thymidine <=> ADP + dTMP (R01567, EC 2.7.1.21). Catalysed by thymidine kinase: M4V62_12185.
* Thymidine <=> Thymine. Thymidine + Orthophosphate <=> Thymine + 2-Deoxy-D-ribose 1-phosphate (R01570, EC 2.4.2.4). Catalysed by thymidine phosphorylase: M4V62_17295.
* dTTP => dTMP. dTTP + H2O <=> dTMP + Diphosphate (R11323, EC 3.6.1.-). Catalysed by nucleoside triphosphate pyrophosphatase: M4V62_17095.
* Adenosine <=> AMP. ATP + Adenosine <=> ADP + AMP (R00185, EC 2.7.1.20). Catalysed by adenosine kinase: M4V62_10120, M4V62_30290.
* Adenosine <=> Adenine. Adenosine + Orthophosphate <=> Adenine + alpha-D-Ribose 1-phosphate (R01561, EC 2.4.2.1). Catalysed by purine-nucleoside phosphorylase: M4V62_17130; purine-nucleoside/S-methyl-5'-thioadenosine phosphorylase / adenosine deaminase: pgeF.
* Xanthine => Xanthosine 5'-phosphate. Xanthosine 5'-phosphate + Diphosphate <=> Xanthine + 5-Phospho-alpha-D-ribose 1-diphosphate (R02142, EC 2.4.2.8). Catalysed by hypoxanthine phosphoribosyltransferase: hpt.
* Xanthosine 5'-phosphate => Xanthosine. Xanthosine 5'-phosphate + H2O <=> Xanthosine + Orthophosphate (R02719, EC 3.1.3.5). Catalysed by 5'-nucleotidase: M4V62_22930; 5'-nucleotidase: M4V62_26600.
* Xanthosine <=> Xanthine. Xanthosine + Orthophosphate <=> Xanthine + alpha-D-Ribose 1-phosphate (R02297, EC 2.4.2.1). Catalysed by purine-nucleoside phosphorylase: M4V62_17130.
* UTP => UMP. UTP + H2O <=> UMP + Diphosphate (R00662, EC 3.6.1.-). Catalysed by nucleoside triphosphate pyrophosphatase: M4V62_17095.
* CTP => CMP. CTP + H2O <=> CMP + Diphosphate (R00515, EC 3.6.1.-). Catalysed by nucleoside triphosphate pyrophosphatase: M4V62_17095.
* XTP => Xanthosine 5'-phosphate. XTP + H2O <=> Xanthosine 5'-phosphate + Diphosphate (R02720, EC 3.6.1.66). Catalysed by XTP/dITP diphosphohydrolase: rdgB (M4V62_26350).
* dIDP <=> dITP. ATP + dIDP <=> ADP + dITP (R03530, EC 2.7.4.6). Catalysed by nucleoside-diphosphate kinase: ndk.
* dITP => 2'-Deoxyinosine 5'-phosphate. dITP + H2O <=> 2'-Deoxyinosine 5'-phosphate + Diphosphate (R03531, EC 3.6.1.66). Catalysed by XTP/dITP diphosphohydrolase: rdgB.
* 2'-Deoxyinosine 5'-phosphate => Deoxyinosine. 2'-Deoxyinosine 5'-phosphate + H2O <=> Deoxyinosine + Orthophosphate (R12958, EC 3.1.3.5). Catalysed by 5'-nucleotidase: M4V62_22930; 5'-nucleotidase: M4V62_26600.
* Deoxyinosine <=> Hypoxanthine. Deoxyinosine + Orthophosphate <=> Hypoxanthine + 2-Deoxy-D-ribose 1-phosphate (R02748, EC 2.4.2.1). Catalysed by purine-nucleoside phosphorylase: M4V62_17130.
* IDP <=> ITP. ATP + IDP <=> ADP + ITP (R00722, EC 2.7.4.6). Catalysed by nucleoside-diphosphate kinase: ndk.
* dAMP <=> dADP. ATP + dAMP <=> ADP + dADP (R01547, EC 2.7.4.3). Catalysed by adenylate kinase: M4V62_18240.
* dAMP => Deoxyadenosine. dAMP + H2O <=> Deoxyadenosine + Orthophosphate (R02088, EC 3.1.3.5). Catalysed by 5'-nucleotidase: M4V62_22930; 5'-nucleotidase: M4V62_26600.
* Deoxyadenosine => Deoxyinosine. Deoxyadenosine + H2O <=> Deoxyinosine + Ammonia (R02556, EC 3.5.4.4). Catalysed by adenosine deaminase: M4V62_17225, M4V62_18445.
* Deoxyadenosine <=> Adenine. Deoxyadenosine + Orthophosphate <=> Adenine + 2-Deoxy-D-ribose 1-phosphate (R02557, EC 2.4.2.1). Catalysed by purine-nucleoside phosphorylase: M4V62_17130.

This pathway is Nucleotide metabolism - Streptomyces durmitorensis.
KEGG pathway sdur01232
Class: Pathway map

Modules complete in this genome
* Adenine ribonucleotide biosynthesis, IMP => ADP,ATP (M00049)
* Guanine ribonucleotide biosynthesis, IMP => GDP,GTP (M00050)
* Pyrimidine ribonucleotide biosynthesis, UMP => UDP/UTP,CDP/CTP (M00052)
* Deoxyribonucleotide biosynthesis, ADP/GDP/CDP/UDP => dATP/dGTP/dCTP/dUTP (M00053)
* Pyrimidine deoxyribonucleotide biosynthesis, UDP => dTTP (M00938)
* Adenine ribonucleotide degradation, AMP => Urate (M00958)
